# Metabolic pathways - Pseudomonas tussilaginis (part 1 of 4)
KEGG pathway ptus01100
Organism: Pseudomonas tussilaginis (Prokaryotes > Bacteria > other Gammaproteobacteria > Pseudomonas)
The steps and any description are KEGG's general ones. This genome's genes are matched to them by orthology.
Only part of this genome's gene assignments is listed here.
Class: Pathway map

## beta-Oxidation (module M00087, complete in this genome)
Step 1: Palmitoyl-CoA <=> trans-Hexadec-2-enoyl-CoA. Reaction R01279.
Step 2: trans-Hexadec-2-enoyl-CoA <=> (S)-3-Hydroxyhexadecanoyl-CoA. (S)-3-Hydroxyhexadecanoyl-CoA <=> trans-Hexadec-2-enoyl-CoA + H2O (R04738, EC 4.2.1.17). Catalysed by 3-hydroxyacyl-CoA dehydrogenase / enoyl-CoA hydratase / 3-hydroxybutyryl-CoA epimerase / enoyl-CoA isomerase: fadB (QC631_007560).
Step 3: (S)-3-Hydroxyhexadecanoyl-CoA <=> 3-Oxopalmitoyl-CoA. (S)-3-Hydroxyhexadecanoyl-CoA + NAD+ <=> 3-Oxopalmitoyl-CoA + NADH + H+ (R04737, EC 1.1.1.35). Catalysed by 3-hydroxyacyl-CoA dehydrogenase / enoyl-CoA hydratase / 3-hydroxybutyryl-CoA epimerase / enoyl-CoA isomerase: fadB.
Step 4: 3-Oxopalmitoyl-CoA <=> Tetradecanoyl-CoA + Acetyl-CoA. Tetradecanoyl-CoA + Acetyl-CoA <=> CoA + 3-Oxopalmitoyl-CoA (R03991, EC 2.3.1.16). Catalysed by acetyl-CoA acyltransferase: fadA (QC631_007565).
Step 5: Tetradecanoyl-CoA <=> trans-Tetradec-2-enoyl-CoA. Reaction R03990.
Step 6: trans-Tetradec-2-enoyl-CoA <=> (S)-3-Hydroxytetradecanoyl-CoA. (S)-3-Hydroxytetradecanoyl-CoA <=> trans-Tetradec-2-enoyl-CoA + H2O (R04740, EC 4.2.1.17). Catalysed by 3-hydroxyacyl-CoA dehydrogenase / enoyl-CoA hydratase / 3-hydroxybutyryl-CoA epimerase / enoyl-CoA isomerase: fadB.
Step 7: (S)-3-Hydroxytetradecanoyl-CoA <=> 3-Oxotetradecanoyl-CoA. (S)-3-Hydroxytetradecanoyl-CoA + NAD+ <=> 3-Oxotetradecanoyl-CoA + NADH (R04739, EC 1.1.1.35). Catalysed by 3-hydroxyacyl-CoA dehydrogenase / enoyl-CoA hydratase / 3-hydroxybutyryl-CoA epimerase / enoyl-CoA isomerase: fadB.
Step 8: 3-Oxotetradecanoyl-CoA <=> Lauroyl-CoA + Acetyl-CoA. Lauroyl-CoA + Acetyl-CoA <=> CoA + 3-Oxotetradecanoyl-CoA (R03858, EC 2.3.1.16). Catalysed by acetyl-CoA acyltransferase: fadA.
Step 9: Lauroyl-CoA <=> 2-trans-Dodecenoyl-CoA. Reaction R03857.
Step 10: 2-trans-Dodecenoyl-CoA <=> (S)-3-Hydroxydodecanoyl-CoA. (S)-3-Hydroxydodecanoyl-CoA <=> 2-trans-Dodecenoyl-CoA + H2O (R04170, EC 4.2.1.17). Catalysed by 3-hydroxyacyl-CoA dehydrogenase / enoyl-CoA hydratase / 3-hydroxybutyryl-CoA epimerase / enoyl-CoA isomerase: fadB.
Step 11: (S)-3-Hydroxydodecanoyl-CoA <=> 3-Oxododecanoyl-CoA. (S)-3-Hydroxydodecanoyl-CoA + NAD+ <=> 3-Oxododecanoyl-CoA + NADH + H+ (R04741, EC 1.1.1.35). Catalysed by 3-hydroxyacyl-CoA dehydrogenase / enoyl-CoA hydratase / 3-hydroxybutyryl-CoA epimerase / enoyl-CoA isomerase: fadB.
Step 12: 3-Oxododecanoyl-CoA <=> Decanoyl-CoA + Acetyl-CoA. Decanoyl-CoA + Acetyl-CoA <=> CoA + 3-Oxododecanoyl-CoA (R04742, EC 2.3.1.16). Catalysed by acetyl-CoA acyltransferase: fadA.
Step 13: Decanoyl-CoA <=> trans-Dec-2-enoyl-CoA. Reaction R04754.
Step 14: trans-Dec-2-enoyl-CoA <=> (S)-Hydroxydecanoyl-CoA. (S)-Hydroxydecanoyl-CoA <=> trans-Dec-2-enoyl-CoA + H2O (R04744, EC 4.2.1.17). Catalysed by 3-hydroxyacyl-CoA dehydrogenase / enoyl-CoA hydratase / 3-hydroxybutyryl-CoA epimerase / enoyl-CoA isomerase: fadB.
Step 15: (S)-Hydroxydecanoyl-CoA <=> 3-Oxodecanoyl-CoA. Reaction R04743.
Step 16: 3-Oxodecanoyl-CoA <=> Octanoyl-CoA + Acetyl-CoA. Octanoyl-CoA + Acetyl-CoA <=> CoA + 3-Oxodecanoyl-CoA (R03778, EC 2.3.1.16). Catalysed by acetyl-CoA acyltransferase: fadA.
Step 17: Octanoyl-CoA <=> trans-Oct-2-enoyl-CoA. Reaction R03777.
Step 18: trans-Oct-2-enoyl-CoA <=> (S)-3-Hydroxyoctanoyl-CoA. (S)-3-Hydroxyoctanoyl-CoA <=> trans-Oct-2-enoyl-CoA + H2O (R04746, EC 4.2.1.17). Catalysed by 3-hydroxyacyl-CoA dehydrogenase / enoyl-CoA hydratase / 3-hydroxybutyryl-CoA epimerase / enoyl-CoA isomerase: fadB.
Step 19: (S)-3-Hydroxyoctanoyl-CoA <=> 3-Oxooctanoyl-CoA. (S)-3-Hydroxyoctanoyl-CoA + NAD+ <=> 3-Oxooctanoyl-CoA + NADH + H+ (R04745, EC 1.1.1.35). Catalysed by 3-hydroxyacyl-CoA dehydrogenase / enoyl-CoA hydratase / 3-hydroxybutyryl-CoA epimerase / enoyl-CoA isomerase: fadB.
Step 20: 3-Oxooctanoyl-CoA <=> Hexanoyl-CoA + Acetyl-CoA. Hexanoyl-CoA + Acetyl-CoA <=> CoA + 3-Oxooctanoyl-CoA (R04747, EC 2.3.1.16). Catalysed by acetyl-CoA acyltransferase: fadA.
Step 21: Hexanoyl-CoA <=> trans-Hex-2-enoyl-CoA. Hexanoyl-CoA + FAD <=> trans-Hex-2-enoyl-CoA + FADH2 (R04751, EC 1.3.8.1). Catalysed by butyryl-CoA dehydrogenase: QC631_016400.
Step 22: trans-Hex-2-enoyl-CoA <=> (S)-Hydroxyhexanoyl-CoA. (S)-Hydroxyhexanoyl-CoA <=> trans-Hex-2-enoyl-CoA + H2O (R04749, EC 4.2.1.17). Catalysed by 3-hydroxyacyl-CoA dehydrogenase / enoyl-CoA hydratase / 3-hydroxybutyryl-CoA epimerase / enoyl-CoA isomerase: fadB.
Step 23: (S)-Hydroxyhexanoyl-CoA <=> 3-Oxohexanoyl-CoA. (S)-Hydroxyhexanoyl-CoA + NAD+ <=> 3-Oxohexanoyl-CoA + NADH + H+ (R04748, EC 1.1.1.35). Catalysed by 3-hydroxyacyl-CoA dehydrogenase / enoyl-CoA hydratase / 3-hydroxybutyryl-CoA epimerase / enoyl-CoA isomerase: fadB.
Step 24: 3-Oxohexanoyl-CoA <=> Butanoyl-CoA + Acetyl-CoA. Acetyl-CoA + Butanoyl-CoA <=> CoA + 3-Oxohexanoyl-CoA (R01177, EC 2.3.1.16). Catalysed by acetyl-CoA acyltransferase: fadA.
Step 25: Butanoyl-CoA <=> Crotonoyl-CoA. Butanoyl-CoA + FAD <=> FADH2 + Crotonoyl-CoA (R01175, EC 1.3.8.1). Catalysed by butyryl-CoA dehydrogenase: QC631_016400.
Step 26: Crotonoyl-CoA <=> (S)-3-Hydroxybutanoyl-CoA. (S)-3-Hydroxybutanoyl-CoA <=> Crotonoyl-CoA + H2O (R03026, EC 4.2.1.17). Catalysed by 3-hydroxyacyl-CoA dehydrogenase / enoyl-CoA hydratase / 3-hydroxybutyryl-CoA epimerase / enoyl-CoA isomerase: fadB.
Step 27: (S)-3-Hydroxybutanoyl-CoA <=> Acetoacetyl-CoA. (S)-3-Hydroxybutanoyl-CoA + NAD+ <=> Acetoacetyl-CoA + NADH + H+ (R01975, EC 1.1.1.35). Catalysed by 3-hydroxyacyl-CoA dehydrogenase / enoyl-CoA hydratase / 3-hydroxybutyryl-CoA epimerase / enoyl-CoA isomerase: fadB.
Step 28: Acetoacetyl-CoA <=> Acetyl-CoA. 2 Acetyl-CoA <=> CoA + Acetoacetyl-CoA (R00238, EC 2.3.1.16). Catalysed by acetyl-CoA acyltransferase: fadA.

## De novo purine biosynthesis, PRPP + glutamine => IMP (module M00048, complete in this genome)
Step 1: 5-Phospho-alpha-D-ribose 1-diphosphate + L-Glutamine <=> 5-Phosphoribosylamine. 5-Phosphoribosylamine + Diphosphate + L-Glutamate <=> L-Glutamine + 5-Phospho-alpha-D-ribose 1-diphosphate + H2O (R01072, EC 2.4.2.14). Catalysed by amidophosphoribosyltransferase: purF (QC631_007035).
Step 2: 5-Phosphoribosylamine <=> 5'-Phosphoribosylglycinamide. Reaction R04144.
Step 3: 5'-Phosphoribosylglycinamide <=> 5'-Phosphoribosyl-N-formylglycinamide. 10-Formyltetrahydrofolate + 5'-Phosphoribosylglycinamide <=> Tetrahydrofolate + 5'-Phosphoribosyl-N-formylglycinamide (R04325, EC 2.1.2.2). Catalysed by phosphoribosylglycinamide formyltransferase 1: purN (QC631_005575).
Step 4: 5'-Phosphoribosyl-N-formylglycinamide <=> 2-(Formamido)-N1-(5'-phosphoribosyl)acetamidine. ATP + 5'-Phosphoribosyl-N-formylglycinamide + L-Glutamine + H2O <=> ADP + Orthophosphate + 2-(Formamido)-N1-(5'-phosphoribosyl)acetamidine + L-Glutamate (R04463, EC 6.3.5.3). Catalysed by phosphoribosylformylglycinamidine synthase: purL (QC631_019980).
Step 5: 2-(Formamido)-N1-(5'-phosphoribosyl)acetamidine <=> Aminoimidazole ribotide. ATP + 2-(Formamido)-N1-(5'-phosphoribosyl)acetamidine <=> ADP + Orthophosphate + Aminoimidazole ribotide (R04208, EC 6.3.3.1). Catalysed by phosphoribosylformylglycinamidine cyclo-ligase: purM (QC631_005580).
Step 6: Aminoimidazole ribotide <=> 5-Carboxyamino-1-(5-phospho-D-ribosyl)imidazole. Reaction R07404.
Step 7: 5-Carboxyamino-1-(5-phospho-D-ribosyl)imidazole <=> 1-(5-Phospho-D-ribosyl)-5-amino-4-imidazolecarboxylate. Reaction R07405.
Step 8: 1-(5-Phospho-D-ribosyl)-5-amino-4-imidazolecarboxylate <=> 1-(5'-Phosphoribosyl)-5-amino-4-(N-succinocarboxamide)-imidazole. ATP + 1-(5-Phospho-D-ribosyl)-5-amino-4-imidazolecarboxylate + L-Aspartate <=> ADP + Orthophosphate + 1-(5'-Phosphoribosyl)-5-amino-4-(N-succinocarboxamide)-imidazole (R04591, EC 6.3.2.6). Catalysed by phosphoribosylaminoimidazole-succinocarboxamide synthase: purC (QC631_018935).
Step 9: 1-(5'-Phosphoribosyl)-5-amino-4-(N-succinocarboxamide)-imidazole <=> 1-(5'-Phosphoribosyl)-5-amino-4-imidazolecarboxamide. 1-(5'-Phosphoribosyl)-5-amino-4-(N-succinocarboxamide)-imidazole <=> Fumarate + 1-(5'-Phosphoribosyl)-5-amino-4-imidazolecarboxamide (R04559, EC 4.3.2.2). Catalysed by adenylosuccinate lyase: purB (QC631_015790).
Step 10: 1-(5'-Phosphoribosyl)-5-amino-4-imidazolecarboxamide <=> 1-(5'-Phosphoribosyl)-5-formamido-4-imidazolecarboxamide. 10-Formyltetrahydrofolate + 1-(5'-Phosphoribosyl)-5-amino-4-imidazolecarboxamide <=> Tetrahydrofolate + 1-(5'-Phosphoribosyl)-5-formamido-4-imidazolecarboxamide (R04560, EC 2.1.2.3). Catalysed by phosphoribosylaminoimidazolecarboxamide formyltransferase / IMP cyclohydrolase: purH (QC631_022720).
Step 11: 1-(5'-Phosphoribosyl)-5-formamido-4-imidazolecarboxamide <=> IMP. IMP + H2O <=> 1-(5'-Phosphoribosyl)-5-formamido-4-imidazolecarboxamide (R01127, EC 3.5.4.10). Catalysed by phosphoribosylaminoimidazolecarboxamide formyltransferase / IMP cyclohydrolase: purH.

## Lysine biosynthesis, succinyl-DAP pathway, aspartate => lysine (module M00016, complete in this genome)
Step 1: L-Aspartate <=> 4-Phospho-L-aspartate. ATP + L-Aspartate <=> ADP + 4-Phospho-L-aspartate (R00480, EC 2.7.2.4). Catalysed by aspartate kinase: QC631_018205.
Step 2: 4-Phospho-L-aspartate <=> L-Aspartate 4-semialdehyde. L-Aspartate 4-semialdehyde + Orthophosphate + NADP+ <=> 4-Phospho-L-aspartate + NADPH + H+ (R02291, EC 1.2.1.11). Catalysed by aspartate-semialdehyde dehydrogenase: asd (QC631_006990).
Step 3: L-Aspartate 4-semialdehyde <=> (2S,4S)-4-Hydroxy-2,3,4,5-tetrahydrodipicolinate. Reaction R10147.
Step 4: (2S,4S)-4-Hydroxy-2,3,4,5-tetrahydrodipicolinate <=> 2,3,4,5-Tetrahydrodipicolinate. 2,3,4,5-Tetrahydrodipicolinate + NAD+ + H2O <=> (2S,4S)-4-Hydroxy-2,3,4,5-tetrahydrodipicolinate + NADH + H+ (R04198, EC 1.17.1.8). Catalysed by 4-hydroxy-tetrahydrodipicolinate reductase: dapB (QC631_002820). Alternatively: 2,3,4,5-Tetrahydrodipicolinate + NADP+ + H2O <=> (2S,4S)-4-Hydroxy-2,3,4,5-tetrahydrodipicolinate + NADPH + H+ (R04199, EC 1.17.1.8). Catalysed by 4-hydroxy-tetrahydrodipicolinate reductase: dapB.
Step 5: 2,3,4,5-Tetrahydrodipicolinate <=> N-Succinyl-2-L-amino-6-oxoheptanedioate. Succinyl-CoA + 2,3,4,5-Tetrahydrodipicolinate + H2O <=> CoA + N-Succinyl-2-L-amino-6-oxoheptanedioate (R04365, EC 2.3.1.117). Catalysed by 2,3,4,5-tetrahydropyridine-2,6-dicarboxylate N-succinyltransferase: dapD (QC631_019575).
Step 6: N-Succinyl-2-L-amino-6-oxoheptanedioate <=> N-Succinyl-LL-2,6-diaminoheptanedioate. Reaction R04475.
Step 7: N-Succinyl-LL-2,6-diaminoheptanedioate <=> LL-2,6-Diaminoheptanedioate. N-Succinyl-LL-2,6-diaminoheptanedioate + H2O <=> Succinate + LL-2,6-Diaminoheptanedioate (R02734, EC 3.5.1.18). Catalysed by succinyl-diaminopimelate desuccinylase: dapE (QC631_019600).
Step 8: LL-2,6-Diaminoheptanedioate <=> meso-2,6-Diaminoheptanedioate (R02735, EC 5.1.1.7). Catalysed by diaminopimelate epimerase: dapF (QC631_024720).
Step 9: meso-2,6-Diaminoheptanedioate <=> L-Lysine. Reaction R00451.

## Betaine degradation, bacteria, betaine => pyruvate (module M00975, complete in this genome)
Step 1: Betaine <=> N,N-Dimethylglycine. Betaine + NADH + H+ + Oxygen <=> N,N-Dimethylglycine + NAD+ + Formaldehyde + H2O (R13016, EC 1.14.13.251). Catalysed by glycine betaine monooxygenase B: gbcB (QC631_001130).
Step 2: N,N-Dimethylglycine <=> Sarcosine. N,N-Dimethylglycine + 2 Oxidized ferredoxin + H2O <=> Sarcosine + Formaldehyde + 2 Reduced ferredoxin + 2 H+ (R13028, EC 1.5.7.3). Catalysed by N,N-dimethylglycine/sarcosine dehydrogenase: dgcA (QC631_001100).
Step 3: Sarcosine <=> Glycine. Sarcosine + H2O + Oxygen <=> Glycine + Formaldehyde + Hydrogen peroxide (R00610, EC 1.5.3.1). Catalysed by sarcosine oxidase, subunit beta: QC631_001170; sarcosine oxidase, subunit gamma: soxG (QC631_001185). Alternatively: Sarcosine + Tetrahydrofolate + Oxygen <=> Glycine + 5,10-Methylenetetrahydrofolate + Hydrogen peroxide (R12967, EC 1.5.3.24). Catalysed by sarcosine oxidase, subunit beta: QC631_001170; sarcosine oxidase, subunit gamma: soxG. Alternatively: Sarcosine + 2 Oxidized ferredoxin + H2O <=> Glycine + Formaldehyde + 2 Reduced ferredoxin + 2 H+ (R13029, EC 1.5.7.3). Catalysed by N,N-dimethylglycine/sarcosine dehydrogenase: dgcA.
Step 4: Glycine <=> L-Serine. 5,10-Methylenetetrahydrofolate + Glycine + H2O <=> Tetrahydrofolate + L-Serine (R00945, EC 2.1.2.1). Catalysed by glycine hydroxymethyltransferase: glyA (QC631_001165), glyA (QC631_014025), glyA (QC631_022085).
Step 5: L-Serine <=> Pyruvate. Reaction R00220.

## Methylcitrate cycle (module M00982, complete in this genome)
Step 1: Oxaloacetate + Propanoyl-CoA <=> 2-Methylcitrate. 2-Methylcitrate + CoA <=> Propanoyl-CoA + Oxaloacetate + H2O (R00931, EC 2.3.3.5). Catalysed by 2-methylcitrate synthase: prpC (QC631_008020).
Step 2: 2-Methylcitrate <=> 2-Methyl-trans-aconitate. 2-Methylcitrate <=> 2-Methyl-trans-aconitate + H2O (R11263, EC 4.2.1.117). Catalysed by 2-methylcitrate dehydratase (2-methyl-trans-aconitate forming): acnD (QC631_008025).
Step 3: 2-Methyl-trans-aconitate <=> (Z)-But-2-ene-1,2,3-tricarboxylate (R11264, EC 5.3.3.-). Catalysed by 2-methylaconitate isomerase: prpF (QC631_008030).
Step 4: (Z)-But-2-ene-1,2,3-tricarboxylate <=> (2S,3R)-3-Hydroxybutane-1,2,3-tricarboxylate. (2S,3R)-3-Hydroxybutane-1,2,3-tricarboxylate <=> (Z)-But-2-ene-1,2,3-tricarboxylate + H2O (R04425, EC 4.2.1.99). Catalysed by aconitate hydratase 2 / 2-methylisocitrate dehydratase: acnB (QC631_008040).
Step 5: (2S,3R)-3-Hydroxybutane-1,2,3-tricarboxylate <=> Succinate. (2S,3R)-3-Hydroxybutane-1,2,3-tricarboxylate <=> Pyruvate + Succinate (R00409, EC 4.1.3.30). Catalysed by isocitrate/methylisocitrate lyase: aceA (QC631_015810); methylisocitrate lyase: prpB (QC631_008015).
Step 6: Succinate <=> Fumarate. Quinone + Succinate <=> Hydroquinone + Fumarate (R02164, EC 1.3.5.1). Catalysed by succinate dehydrogenase flavoprotein subunit: sdhA (QC631_017065).
Step 7: Fumarate <=> (S)-Malate. Reaction R01082.
Step 8: (S)-Malate <=> Oxaloacetate. Reaction R00342 or R00361.

## Pyrimidine ribonucleotide biosynthesis, UMP => UDP/UTP,CDP/CTP (module M00052, complete in this genome)
Step 1: UMP <=> UDP. ATP + UMP <=> ADP + UDP (R00158, EC 2.7.4.22). Catalysed by uridylate kinase: pyrH (QC631_019530).
Step 2: UDP <=> UTP. ATP + UDP <=> ADP + UTP (R00156, EC 2.7.4.6). Catalysed by nucleoside-diphosphate kinase: ndk (QC631_020720).
Step 3: UTP <=> CTP. ATP + UTP + Ammonia <=> ADP + Orthophosphate + CTP (R00571, EC 6.3.4.2). Catalysed by CTP synthase: QC631_019450. Alternatively: ATP + UTP + L-Glutamine + H2O <=> ADP + Orthophosphate + CTP + L-Glutamate (R00573, EC 6.3.4.2). Catalysed by CTP synthase: QC631_019450.
Step 4: CTP <=> CDP. ATP + CDP <=> ADP + CTP (R00570, EC 2.7.4.6). Catalysed by nucleoside-diphosphate kinase: ndk.

## Pyridoxal phosphate biosynthesis, erythrose-4P => pyridoxal-P (module M00124, complete in this genome)
Step 1: D-Erythrose 4-phosphate <=> 4-Phospho-D-erythronate. D-Erythrose 4-phosphate + NAD+ + H2O <=> 4-Phospho-D-erythronate + NADH + H+ (R01825, EC 1.2.1.72). Catalysed by D-erythrose 4-phosphate dehydrogenase: epd (QC631_023475).
Step 2: 4-Phospho-D-erythronate <=> 2-Oxo-3-hydroxy-4-phosphobutanoate. Reaction R04210.
Step 3: 2-Oxo-3-hydroxy-4-phosphobutanoate <=> O-Phospho-4-hydroxy-L-threonine. O-Phospho-4-hydroxy-L-threonine + 2-Oxoglutarate <=> 2-Oxo-3-hydroxy-4-phosphobutanoate + L-Glutamate (R05085, EC 2.6.1.52). Catalysed by phosphoserine aminotransferase: serC (QC631_006140).
Step 4: O-Phospho-4-hydroxy-L-threonine <=> 2-Amino-3-oxo-4-phosphonooxybutyrate. O-Phospho-4-hydroxy-L-threonine + NAD+ <=> 2-Amino-3-oxo-4-phosphonooxybutyrate + NADH + H+ (R05681, EC 1.1.1.262). Catalysed by 4-hydroxythreonine-4-phosphate dehydrogenase: pdxA (QC631_001590).
Step 5: 2-Amino-3-oxo-4-phosphonooxybutyrate <=> 3-Amino-2-oxopropyl phosphate. 2-Amino-3-oxo-4-phosphonooxybutyrate <=> 3-Amino-2-oxopropyl phosphate + CO2 (R07406, EC 1.1.1.262). Catalysed by 4-hydroxythreonine-4-phosphate dehydrogenase: pdxA.
Step 6: 3-Amino-2-oxopropyl phosphate <=> Pyridoxine phosphate. Reaction R05838.
Step 7: Pyridoxine phosphate <=> Pyridoxal phosphate. Pyridoxine phosphate + Oxygen <=> Hydrogen peroxide + Pyridoxal phosphate (R00278, EC 1.4.3.5). Catalysed by pyridoxamine 5'-phosphate oxidase: pdxH (QC631_005180).

## Citrate cycle, first carbon oxidation, oxaloacetate => 2-oxoglutarate (module M00010, complete in this genome)
Step 1: Oxaloacetate + Acetyl-CoA <=> Citrate. Citrate + CoA <=> Acetyl-CoA + H2O + Oxaloacetate (R00351, EC 2.3.3.1, 2.3.3.5). Catalysed by citrate synthase: gltA (QC631_017080); 2-methylcitrate synthase: prpC.
Step 2: Citrate <=> Isocitrate. Citrate <=> cis-Aconitate + H2O (R01325, EC 4.2.1.3). Catalysed by aconitate hydratase 2 / 2-methylisocitrate dehydratase: acnB. Then: Isocitrate <=> cis-Aconitate + H2O (R01900, EC 4.2.1.3). Catalysed by aconitate hydratase 2 / 2-methylisocitrate dehydratase: acnB. Alternatively: Citrate <=> Isocitrate (R01324, EC 4.2.1.3). Catalysed by aconitate hydratase 2 / 2-methylisocitrate dehydratase: acnB.
Step 3: Isocitrate <=> 2-Oxoglutarate. Reaction R01899 then R00268 or R00267 or R00709.

## Pentose phosphate pathway, non-oxidative phase, fructose-6P => ribose-5P (module M00007, complete in this genome)
Step 1: D-Fructose 6-phosphate + D-Glyceraldehyde 3-phosphate <=> D-Erythrose 4-phosphate + D-Xylulose 5-phosphate (R01067, EC 2.2.1.1). Catalysed by transketolase: tkt (QC631_023480).
Step 2: D-Erythrose 4-phosphate + D-Fructose 6-phosphate <=> Sedoheptulose 7-phosphate + D-Glyceraldehyde 3-phosphate. Sedoheptulose 7-phosphate + D-Glyceraldehyde 3-phosphate <=> D-Erythrose 4-phosphate + D-Fructose 6-phosphate (R08575, EC 2.2.1.2). Catalysed by transaldolase: tal (QC631_007720).
Step 3: Sedoheptulose 7-phosphate + D-Glyceraldehyde 3-phosphate <=> D-Ribose 5-phosphate + D-Xylulose 5-phosphate (R01641, EC 2.2.1.1). Catalysed by transketolase: tkt.
Step 4: D-Xylulose 5-phosphate <=> D-Ribulose 5-phosphate. Reaction R01529.
Step 5: D-Ribulose 5-phosphate <=> D-Ribose 5-phosphate. D-Ribose 5-phosphate <=> D-Ribulose 5-phosphate (R01056, EC 5.3.1.6). Catalysed by ribose 5-phosphate isomerase A: rpiA (QC631_000400).

## Benzoate degradation, benzoate => catechol / methylbenzoate => methylcatechol (module M00551, complete in this genome)
Step 1: Benzoate <=> (1R,6S)-1,6-Dihydroxycyclohexa-2,4-diene-1-carboxylate. Benzoate + NADH + H+ + Oxygen <=> (1R,6S)-1,6-Dihydroxycyclohexa-2,4-diene-1-carboxylate + NAD+ (R05621, EC 1.14.12.10). Catalysed by benzoate/toluate 1,2-dioxygenase subunit alpha: benA (QC631_025405); benzoate/toluate 1,2-dioxygenase subunit beta: benB (QC631_025400); benzoate/toluate 1,2-dioxygenase reductase component: benC (QC631_025395).
Step 2: (1R,6S)-1,6-Dihydroxycyclohexa-2,4-diene-1-carboxylate <=> Catechol. Reaction R00813.
Step 3: New starting compound: Toluate <=> cis-1,2-Dihydroxy-4-methylcyclohexa-3,5-diene-1-carboxylate. Toluate + Oxygen + NADH + H+ <=> cis-1,2-Dihydroxy-4-methylcyclohexa-3,5-diene-1-carboxylate + NAD+ (R05290, EC 1.14.12.-). Catalysed by benzoate/toluate 1,2-dioxygenase subunit alpha: benA; benzoate/toluate 1,2-dioxygenase subunit beta: benB; benzoate/toluate 1,2-dioxygenase reductase component: benC.
Step 4: cis-1,2-Dihydroxy-4-methylcyclohexa-3,5-diene-1-carboxylate <=> 4-Methylcatechol. Reaction R05292.
Step 5: New starting compound: o-Toluate <=> 1,2-Dihydroxy-6-methylcyclohexa-3,5-dienecarboxylate. o-Toluate + Oxygen + NADH + H+ <=> 1,2-Dihydroxy-6-methylcyclohexa-3,5-dienecarboxylate + NAD+ (R05428, EC 1.14.12.-). Catalysed by benzoate/toluate 1,2-dioxygenase subunit alpha: benA; benzoate/toluate 1,2-dioxygenase subunit beta: benB; benzoate/toluate 1,2-dioxygenase reductase component: benC.
Step 6: 1,2-Dihydroxy-6-methylcyclohexa-3,5-dienecarboxylate <=> 2,3-Dihydroxytoluene. Reaction R05314.
Step 7: New starting compound: m-Methylbenzoate <=> 1,6-Dihydroxy-5-methylcyclohexa-2,4-dienecarboxylate. m-Methylbenzoate + NADH + Oxygen + H+ <=> 1,6-Dihydroxy-5-methylcyclohexa-2,4-dienecarboxylate + NAD+ (R05665, EC 1.14.12.-). Catalysed by benzoate/toluate 1,2-dioxygenase subunit alpha: benA; benzoate/toluate 1,2-dioxygenase subunit beta: benB; benzoate/toluate 1,2-dioxygenase reductase component: benC.
Step 8: 1,6-Dihydroxy-5-methylcyclohexa-2,4-dienecarboxylate <=> 2,3-Dihydroxytoluene. Reaction R05309.

## UDP-MurNAc biosynthesis, Fru-6P => UDP-MurNAc (module M00995, complete in this genome)
Step 1: D-Fructose 6-phosphate <=> D-Glucosamine 6-phosphate. L-Glutamine + D-Fructose 6-phosphate <=> L-Glutamate + D-Glucosamine 6-phosphate (R00768, EC 2.6.1.16). Catalysed by glutamine---fructose-6-phosphate transaminase (isomerizing): glmS (QC631_025460).
Step 2: D-Glucosamine 6-phosphate <=> alpha-D-Glucosamine 1-phosphate. Reaction R02060.
Step 3: alpha-D-Glucosamine 1-phosphate <=> N-Acetyl-alpha-D-glucosamine 1-phosphate. Acetyl-CoA + alpha-D-Glucosamine 1-phosphate <=> CoA + N-Acetyl-alpha-D-glucosamine 1-phosphate (R05332, EC 2.3.1.157). Catalysed by bifunctional UDP-N-acetylglucosamine pyrophosphorylase / glucosamine-1-phosphate N-acetyltransferase: glmU (QC631_025470).
Step 4: N-Acetyl-alpha-D-glucosamine 1-phosphate <=> UDP-N-acetyl-alpha-D-glucosamine. UTP + N-Acetyl-alpha-D-glucosamine 1-phosphate <=> Diphosphate + UDP-N-acetyl-alpha-D-glucosamine (R00416, EC 2.7.7.23). Catalysed by bifunctional UDP-N-acetylglucosamine pyrophosphorylase / glucosamine-1-phosphate N-acetyltransferase: glmU.
Step 5: UDP-N-acetyl-alpha-D-glucosamine <=> UDP-N-acetyl-3-(1-carboxyvinyl)-D-glucosamine. Phosphoenolpyruvate + UDP-N-acetyl-alpha-D-glucosamine <=> UDP-N-acetyl-3-(1-carboxyvinyl)-D-glucosamine + Orthophosphate (R00660, EC 2.5.1.7). Catalysed by UDP-N-acetylglucosamine 1-carboxyvinyltransferase: murA (QC631_020325).
Step 6: UDP-N-acetyl-3-(1-carboxyvinyl)-D-glucosamine <=> UDP-N-acetylmuramate. Reaction R03191 or R03192.

## PreQ1 biosynthesis, GTP => 7-Aminomethyl-7-deazaguanine (module M00988, complete in this genome)
Step 1: GTP <=> Formamidopyrimidine nucleoside triphosphate. Reaction R00428.
Step 2: Formamidopyrimidine nucleoside triphosphate <=> 2,5-Diaminopyrimidine nucleoside triphosphate. Reaction R05046.
Step 3: 2,5-Diaminopyrimidine nucleoside triphosphate <=> 2,5-Diamino-6-(5'-triphosphoryl-3',4'-trihydroxy-2'-oxopentyl)-amino-4-oxopyrimidine. Reaction R05048.
Step 4: 2,5-Diamino-6-(5'-triphosphoryl-3',4'-trihydroxy-2'-oxopentyl)-amino-4-oxopyrimidine <=> 7,8-Dihydroneopterin 3'-triphosphate. Reaction R04639.
Step 5: 7,8-Dihydroneopterin 3'-triphosphate <=> 6-Carboxy-5,6,7,8-tetrahydropterin. 7,8-Dihydroneopterin 3'-triphosphate + H2O <=> 6-Carboxy-5,6,7,8-tetrahydropterin + Acetaldehyde + Triphosphate (R09959, EC 4.1.2.50). Catalysed by 6-pyruvoyltetrahydropterin/6-carboxytetrahydropterin synthase: queD (QC631_016245).
Step 6: 6-Carboxy-5,6,7,8-tetrahydropterin <=> 7-Carboxy-7-carbaguanine. 6-Carboxy-5,6,7,8-tetrahydropterin <=> 7-Carboxy-7-carbaguanine + Ammonia (R10002, EC 4.3.99.3). Catalysed by 7-carboxy-7-deazaguanine synthase: queE (QC631_019045).
Step 7: 7-Carboxy-7-carbaguanine <=> 7-Cyano-7-carbaguanine. 2 ATP + Ammonia + 7-Carboxy-7-carbaguanine <=> 2 AMP + 2 Diphosphate + 7-Cyano-7-carbaguanine (R09978, EC 6.3.4.20). Catalysed by 7-cyano-7-deazaguanine synthase: queC (QC631_019040).
Step 8: 7-Cyano-7-carbaguanine <=> 7-Aminomethyl-7-carbaguanine. 7-Aminomethyl-7-carbaguanine + 2 NADP+ <=> 7-Cyano-7-carbaguanine + 2 NADPH + 2 H+ (R07605, EC 1.7.1.13). Catalysed by 7-cyano-7-deazaguanine reductase: queF (QC631_007685).

## Adenine ribonucleotide biosynthesis, IMP => ADP,ATP (module M00049, complete in this genome)
Step 1: IMP <=> N6-(1,2-Dicarboxyethyl)-AMP. Reaction R01135.
Step 2: N6-(1,2-Dicarboxyethyl)-AMP <=> AMP. N6-(1,2-Dicarboxyethyl)-AMP <=> Fumarate + AMP (R01083, EC 4.3.2.2). Catalysed by adenylosuccinate lyase: purB.
Step 3: AMP => ADP. Reaction R00127 or R00333.
Step 4: ADP <=> ATP. ATP + NDP <=> ADP + Nucleoside triphosphate (R00331, EC 2.7.4.6). Catalysed by nucleoside-diphosphate kinase: ndk.

## Glutathione biosynthesis, glutamate => glutathione (module M00118, complete in this genome)
Step 1: L-Glutamate <=> gamma-L-Glutamyl-L-cysteine. ATP + L-Glutamate + L-Cysteine <=> ADP + Orthophosphate + gamma-L-Glutamyl-L-cysteine (R00894, EC 6.3.2.2). Catalysed by glutamate---cysteine ligase: gshA (QC631_000650).
Step 2: gamma-L-Glutamyl-L-cysteine <=> Glutathione. ATP + gamma-L-Glutamyl-L-cysteine + Glycine <=> ADP + Orthophosphate + Glutathione (R00497, EC 6.3.2.3). Catalysed by glutathione synthase: gshB (QC631_023615).

## UDP-Glc biosynthesis, Glc => UDP-Glc (module M00549, complete in this genome)
Step 1: alpha-D-Glucose <=> alpha-D-Glucose 6-phosphate. Reaction R01786 or R02189.
Step 2: alpha-D-Glucose 6-phosphate <=> D-Glucose 1-phosphate. D-Glucose 1-phosphate <=> alpha-D-Glucose 6-phosphate (R00959, EC 5.4.2.2). Catalysed by phosphoglucomutase: pgm (QC631_010565).
Step 3: D-Glucose 1-phosphate <=> UDP-glucose. UTP + D-Glucose 1-phosphate <=> Diphosphate + UDP-glucose (R00289, EC 2.7.7.9). Catalysed by UTP--glucose-1-phosphate uridylyltransferase: galU (QC631_014790).

## Dissimilatory nitrate reduction, nitrate => ammonia (module M00530, complete in this genome)
Step 1: Nitrate <=> Nitrite. Nitrite + Acceptor + H2O <=> Nitrate + Reduced acceptor (R00798, EC 1.7.99.-). Catalysed by nitrate reductase (cytochrome): napA (QC631_013400). Alternatively: 2 Ferrocytochrome + Nitrate <=> 2 Ferricytochrome + Nitrite + H2O (R03071, EC 1.9.6.1). Catalysed by nitrate reductase (cytochrome): napA.
Step 2: Nitrite <=> Ammonia. Reaction R00787 or R05712.

## Proline degradation, proline => glutamate (module M00970, complete in this genome)
Step 1: L-Proline <=> (S)-1-Pyrroline-5-carboxylate. L-Proline + Quinone <=> (S)-1-Pyrroline-5-carboxylate + Hydroquinone (R01253, EC 1.5.5.2). Catalysed by RHH-type transcriptional regulator, proline utilization regulon repressor / proline dehydrogenase / delta 1-pyrroline-5-carboxylate dehydrogenase: putA (QC631_023390).
Step 2: (S)-1-Pyrroline-5-carboxylate <=> L-Glutamate 5-semialdehyde. L-Glutamate 5-semialdehyde <=> (S)-1-Pyrroline-5-carboxylate + H2O (R03314). Non-enzymatic.
Step 3: L-Glutamate 5-semialdehyde <=> L-Glutamate. L-Glutamate 5-semialdehyde + NADP+ + H2O <=> L-Glutamate + NADPH + H+ (R13148, EC 1.2.1.88). Catalysed by RHH-type transcriptional regulator, proline utilization regulon repressor / proline dehydrogenase / delta 1-pyrroline-5-carboxylate dehydrogenase: putA.

## Pentose phosphate pathway (Pentose phosphate cycle) (module M00004, partly present)
Step 1: beta-D-Glucose 6-phosphate <=> D-Glucono-1,5-lactone 6-phosphate. beta-D-Glucose 6-phosphate + NADP+ <=> D-Glucono-1,5-lactone 6-phosphate + NADPH + H+ (R02736, EC 1.1.1.363, 1.1.1.49). Catalysed by glucose-6-phosphate 1-dehydrogenase: zwf (QC631_008970), zwf (QC631_020075), zwf (QC631_025280). Alternatively: beta-D-Glucose 6-phosphate + NAD+ <=> D-Glucono-1,5-lactone 6-phosphate + NADH + H+ (R10907, EC 1.1.1.363). Catalysed by glucose-6-phosphate 1-dehydrogenase: zwf.
Step 2: D-Glucono-1,5-lactone 6-phosphate <=> 6-Phospho-D-gluconate. Reaction R02035.
Step 3: 6-Phospho-D-gluconate <=> D-Ribulose 5-phosphate. 6-Phospho-D-gluconate + NADP+ <=> D-Ribulose 5-phosphate + CO2 + NADPH + H+ (R01528, EC 1.1.1.44). Catalysed by 6-phosphogluconate dehydrogenase: gnd (QC631_008965). Alternatively: 6-Phospho-D-gluconate + NAD+ <=> D-Ribulose 5-phosphate + CO2 + NADH + H+ (R10221, EC 1.1.1.343). Catalysed by 6-phosphogluconate dehydrogenase: gnd.
Step 4: D-Ribulose 5-phosphate <=> D-Xylulose 5-phosphate. Reaction R01529.
Step 5: From the product of step 3: D-Ribulose 5-phosphate <=> D-Ribose 5-phosphate. Reaction R01056 (rpiA), as in step 5 of module M00007.
Step 6: D-Ribose 5-phosphate + D-Xylulose 5-phosphate <=> Sedoheptulose 7-phosphate + D-Glyceraldehyde 3-phosphate. Reaction R01641 (tkt), as in step 3 of module M00007.
Step 7: Sedoheptulose 7-phosphate + D-Glyceraldehyde 3-phosphate <=> D-Erythrose 4-phosphate + D-Fructose 6-phosphate. Reaction R08575 (tal), as in step 2 of module M00007.
Step 8: D-Erythrose 4-phosphate + D-Xylulose 5-phosphate <=> D-Fructose 6-phosphate + D-Glyceraldehyde 3-phosphate. Reaction R01067 (tkt), as in step 1 of module M00007.
Step 9: D-Fructose 6-phosphate <=> alpha-D-Glucose 6-phosphate. Reaction R13199.
Step 10: alpha-D-Glucose 6-phosphate <=> beta-D-Glucose 6-phosphate. Reaction R02739.

## Heme biosynthesis, plants and bacteria, glutamate => heme (module M00121, partly present)
Step 1: L-Glutamate <=> L-Glutamyl-tRNA(Glu). tRNA(Glu) + L-Glutamate + ATP <=> L-Glutamyl-tRNA(Glu) + Diphosphate + AMP (R05578, EC 6.1.1.17). Catalysed by glutamyl-tRNA synthetase: gltX (QC631_006910).
Step 2: L-Glutamyl-tRNA(Glu) <=> (S)-4-Amino-5-oxopentanoate. L-Glutamyl-tRNA(Glu) + NADPH + H+ <=> (S)-4-Amino-5-oxopentanoate + tRNA(Glu) + NADP+ (R04109, EC 1.2.1.70). Catalysed by glutamyl-tRNA reductase: hemA (QC631_021855).
Step 3: (S)-4-Amino-5-oxopentanoate <=> 5-Aminolevulinate. Reaction R02272.
Step 4: 5-Aminolevulinate <=> Porphobilinogen. 2 5-Aminolevulinate <=> Porphobilinogen + 2 H2O (R00036, EC 4.2.1.24). Catalysed by porphobilinogen synthase: hemB (QC631_024565).
Step 5: Porphobilinogen <=> Hydroxymethylbilane. 4 Porphobilinogen + H2O <=> Hydroxymethylbilane + 4 Ammonia (R00084, EC 2.5.1.61). Catalysed by hydroxymethylbilane synthase: hemC (QC631_024650).
Step 6: Hydroxymethylbilane <=> Uroporphyrinogen III. Reaction R03165.
Step 7: Uroporphyrinogen III <=> Coproporphyrinogen III. Uroporphyrinogen III <=> Coproporphyrinogen III + 4 CO2 (R03197, EC 4.1.1.37). Catalysed by uroporphyrinogen decarboxylase: hemE (QC631_024045).
Step 8: Coproporphyrinogen III <=> Protoporphyrinogen IX. Coproporphyrinogen III + Oxygen <=> Protoporphyrinogen IX + 2 CO2 + 2 H2O (R03220, EC 1.3.3.3). Catalysed by coproporphyrinogen III oxidase: hemF (QC631_025750). Alternatively: Coproporphyrinogen III + 2 S-Adenosyl-L-methionine <=> Protoporphyrinogen IX + 2 CO2 + 2 L-Methionine + 2 5'-Deoxyadenosine (R06895, EC 1.3.98.3). Catalysed by oxygen-independent coproporphyrinogen III oxidase: hemN (QC631_017295).
Step 9: Protoporphyrinogen IX <=> Protoporphyrin. Reaction R03222 or R09489 or R12605.
Step 10: Protoporphyrin <=> Heme. Reaction R00310.

## KDO2-lipid A biosynthesis, Raetz pathway, LpxL-LpxM type (module M00060, partly present)
Step 1: UDP-N-acetyl-alpha-D-glucosamine <=> UDP-3-O-(3-hydroxytetradecanoyl)-N-acetylglucosamine. (3R)-3-Hydroxytetradecanoyl-[acyl-carrier protein] + UDP-N-acetyl-alpha-D-glucosamine <=> Acyl-carrier protein + UDP-3-O-(3-hydroxytetradecanoyl)-N-acetylglucosamine (R04567, EC 2.3.1.129). Catalysed by UDP-N-acetylglucosamine acyltransferase: lpxA (QC631_019480).
Step 2: UDP-3-O-(3-hydroxytetradecanoyl)-N-acetylglucosamine <=> UDP-3-O-(3-hydroxytetradecanoyl)-D-glucosamine. UDP-3-O-(3-hydroxytetradecanoyl)-N-acetylglucosamine + H2O <=> UDP-3-O-(3-hydroxytetradecanoyl)-D-glucosamine + Acetate (R04587, EC 3.5.1.108). Catalysed by UDP-3-O-[3-hydroxymyristoyl] N-acetylglucosamine deacetylase: lpxC (QC631_004050).
Step 3: UDP-3-O-(3-hydroxytetradecanoyl)-D-glucosamine <=> UDP-2,3-bis(3-hydroxytetradecanoyl)glucosamine. Reaction R04550.
